Exchange and demand reactions in Ralstonia pickettii 12J
Subsystem of KBase model GCF_000020205.1, a genome-scale metabolic model of Ralstonia pickettii 12J. It holds 115 reactions.

Boundary reactions, extracellular space, leaves the system: Gly-Gln; BET; Gly-Cys; L-Aspartate; Cytosine; D-Mannitol; L-methionine R-oxide; Sulfoacetate; hexanesulfonate; Gly-Met; Taurine; Spermidine; L-Cysteate; gly-asp-L; Vitamin B12; N-Acetyl-D-glucosamine; CELB; Fumarate; D-Glucarate; Gly-Phe; Thyminose; Glycerol-3-phosphate; Isethionate; Thiamin; D-Methionine; Sorbitol; Hg2+; Sucrose; Maltose; Nitrite; MOPS; Ala-His; Uracil; Ursin; Cys-Gly; H2S2O3; L-Malate; Ala-Gln; L-Valine; Cd2+; Cbl; L-alanylglycine; D-Galacturonate; Ala-Leu; L-Methionine S-oxide; L-Glutamate; GLUM; L-Arabinose; Pb; L-Methionine; Allantoin; Arsenate; CO2; Succinate; Vitamin B12r; Gly-Tyr; (R)-3-Hydroxybutanoate; ala-L-asp-L; Gly-Leu; methanesulfonate; ala-L-glu-L; L-Lysine; Nitrate; gly-glu-L; met-L-ala-L; Malonate; Glucuronate; ocdca; D-Mucic acid; Palmitate; Xylose; L-Leucine; 4-Hydroxy-benzylalcohol; D-Ribose; Arsenite; gly-pro-L; Myristic acid; PPi; Putrescine; TRHL; L-Proline; ethanesulfonate; Salicin; L-Isoleucine; Dulcose; D-Mannose; L-Lactate; XAN; 2-Oxoglutarate; HYXN; butanesulfonate; ala-L-Thr-L; gly-asn-L; D-Fructose.

Boundary reactions, extracellular space, both ways: Fe2+; Ca2+; O2; H+; Sulfate; Mn2+; Cl-; fe3; K+; Co2+; Phosphate; Cu2+; Mg; Zn2+; D-Glucose; NH3; Na+; H2O.

Boundary reactions, cytosol, leaves the system: Biomass; glycogen(n-1); S-Adenosyl-4-methylthio-2-oxobutanoate.